ecoli_k12_genome (kshitijtandon/fisabio-gapseq-workshop): purine nucleobases degradation II (anaerobic)
Organism: an organism or community that the file does not name
19 reactions and 17 genes.

1. ATP:acetate phosphotransferase, EC 2.7.2.15, 2.7.2.1
   ATP + Acetate <=> ADP + Acetylphosphate  (cytosol)
   Genes: NP_416799.1 or NP_416956.1 or NP_417585.2

2. acetyl-CoA:phosphate acetyltransferase, EC 2.3.1.8
   Phosphate + Acetyl-CoA <=> CoA + Acetylphosphate  (cytosol)
   Genes: NP_416800.1 or NP_416953.1

3. 5,10-methylenetetrahydrofolate:NADP+ oxidoreductase, EC 1.5.1.5
   NADP + 5-10-Methylenetetrahydrofolate <=> NADPH + 5-10-Methenyltetrahydrofolate  (cytosol)
   Genes: NP_415062.1

4. 5,10-Methenyltetrahydrofolate 5-hydrolase(decyclizing), EC 3.5.4.9
   H2O + 5-10-Methenyltetrahydrofolate <=> H+ + 10-Formyltetrahydrofolate  (cytosol)
   Genes: NP_415062.1

5. 10-Formyltetrahydrofolate amidohydrolase, EC 3.5.1.10
   H2O + 10-Formyltetrahydrofolate => H+ + Formate + Tetrahydrofolate  (cytosol)
   Genes: NP_415748.1

6. 5,10-Methylenetetrahydrofolate:glycine hydroxymethyltransferase, EC 2.1.2.1
   H2O + Glycine + 5-10-Methylenetetrahydrofolate <=> L-Serine + Tetrahydrofolate  (cytosol)
   Genes: NP_417046.1

7. L-serine ammonia-lyase, EC 4.3.1.19, 4.2.1.16
   L-Serine => Pyruvate + NH3  (cytosol)
   Genes: NP_417587.1 or NP_418220.1 or YP_026204.1

8. pyruvate ferredoxin oxidoreductase, EC 1.2.7.1
   H+ + CO2 + Acetyl-CoA + 2 Reducedferredoxin <=> Pyruvate + CoA + 2 Oxidizedferredoxin  (cytosol)

9. PDH2, EC 1.2.7.1, 1.2.7.2
   2 H+ + Pyruvate + CoA + FMN => CO2 + Acetyl-CoA + FMNH2  (cytosol)

10. 2-oxobutanoate:ferredoxin 2-oxidoreductase (CoA-propionylating), EC 1.2.7.1, 1.2.7.2
   CoA + 2-Oxobutyrate + 2 Oxidizedferredoxin => H+ + CO2 + Propionyl-CoA + 2 Reducedferredoxin  (cytosol)

11. L-Serine hydro-lyase (deaminating), EC 4.3.1.17, 4.2.1.13
   L-Serine <=> H2O + Dehydroalanine  (cytosol)
   Genes: NP_417587.1 or YP_026204.1

12. 2-Aminoacrylate aminohydrolase, EC 4.3.1.17, 4.2.1.13
   H2O + Dehydroalanine => Pyruvate + NH3  (cytosol)
   Genes: NP_417587.1 or YP_026204.1

13. 5,10-methylenetetrahydromethanopterin:glycine hydroxymethyltransferase, EC 2.1.2.1
   L-Serine + H4MPT => H2O + Glycine + 5,10-Methylenetetrahydromethanopterin  (cytosol)
   Genes: NP_417046.1 Closed in the default model.

14. 5-Formiminotetrahydrofolate:glycine N-formiminotransferase, EC 2.1.2.4
   Glycine + 5-Formiminotetrahydrofolate <=> Tetrahydrofolate + Formiminoglycine  (cytosol)

15. Guanine aminohydrolase, EC 3.5.4.3
   H2O + H+ + Guanine => NH3 + XAN  (cytosol)
   Genes: NP_417359.1

16. hypoxanthine:NAD+ oxidoreductase, EC 1.17.1.4, 1.1.1.204
   H2O + NAD + HYXN <=> H+ + NADH + XAN  (cytosol)
   Genes: (NP_414818.1 or NP_417342.1 or NP_417357.1) and NP_417344.1

17. xanthine:NAD+ oxidoreductase, EC 1.17.1.4, 1.1.1.204
   H2O + NAD + XAN <=> H+ + NADH + Urate  (cytosol)
   Genes: (NP_414818.1 or NP_417342.1 or NP_417357.1) and NP_417343.1 and NP_417344.1

18. 5-Formiminotetrahydrofolate ammonia-lyase (cyclizing), EC 4.3.1.4
   2 H+ + 5-Formiminotetrahydrofolate => NH3 + 5-10-Methenyltetrahydrofolate  (cytosol)

19. 4-aminoimidazole aminohydrolase, EC 3.5.4.8
   H2O + Aminoimidazole <=> H+ + NH3 + Imidazolone  (cytosol)